Methane metabolism in Streptococcus pyogenes str. Manfredo
Subsystem of 160491.19 (emmamglass/PATHGENN), a genome-scale metabolic model of Streptococcus pyogenes str. Manfredo. It holds 7 reactions and 6 genes.
The model file names no subsystems; reactions are grouped by the subsystem or pathway that their identifiers have in BiGG, VMH, KEGG or MetaCyc, so a group may be only a fragment of its pathway.
Gene identifiers with a prefix, such as pgi:PG_0425, appear to be sequence matches in KEGG and can belong to other species.

1. S-FORMYLGLUTATHIONE-HYDROLASE-RXN (rxn38706_c), EC 3.1.2.12
   S-Formylglutathione + H2O <=> GSH + Formate + H+  (cytosol)
   Genes: pgi:PG_0425

2. Fructose-Bisphosphate Aldolase, Putative (rxn31335_c), EC 4.1.2.13
   Glyceraldehyde3-phosphate + Glycerone-phosphate <=> D-fructose-1,6-bisphosphate  (cytosol)
   Genes: spy:SPy_1889

3. Phosphofructokinase (rxn34257_c), EC 2.7.1.11
   ATP + D-fructose-6-phosphate <=> ADP + H+ + D-fructose-1,6-bisphosphate  (cytosol)
   Genes: spm:spyM18_1231

4. 5,10-methylenetetrahydromethanopterin:glycine hydroxymethyltransferase (rxn15964_c), EC 2.1.2.-, 2.1.2.1
   H4MPT + L-Serine <=> 5,10-Methylenetetrahydromethanopterin + H2O + Glycine  (cytosol)
   Genes: spf:SpyM50923

5. (2S)-Lactyl-2-Diphospho-5'-Guanosine:7,8-Didemethyl-8-Hydroxy-5-Deazariboflavin Lactylphosphotransferase (rxn16235_c), EC 2.7.8.28
   7,8-didemethyl-8-hydroxy-5-deazariboflavin + lactyl-(2)-diphospho-(5')-guanosine => 10-[(2S,3S,4R)-5-{[(1S)-1-carboxylatoethyl phosphonato]oxy}-2,3,4-trihydroxypentyl]-8-hydroxy- 2,4-dioxo-2H,3H,4H,10H-pyrimido[4,5-b]quinolin-3-ide + H+ + GMP  (cytosol)
   Genes: msj:MSSAC_0660

6. L-glutamate:coenzyme F420-0 ligase (GDP-forming) (rxn16236_c), EC 6.3.2.31
   10-[(2S,3S,4R)-5-{[(1S)-1-carboxylatoethyl phosphonato]oxy}-2,3,4-trihydroxypentyl]-8-hydroxy- 2,4-dioxo-2H,3H,4H,10H-pyrimido[4,5-b]quinolin-3-ide + L-Glutamate + GTP => Coenzyme F420-1 + Phosphate + GDP + H+  (cytosol)
   Genes: spf:SpyM51421

7. L-glutamate:coenzyme F420-1 ligase (GDP-forming) (rxn16237_c), EC 6.3.2.34
   Coenzyme F420-1 + L-Glutamate + GTP => Coenzyme F420 + Phosphate + GDP + H+  (cytosol)
   Genes: spf:SpyM51421